One subsystem of AGORA2 Acinetobacter baumannii OIFC065, a genome-scale metabolic model of Acinetobacter baumannii OIFC065, version 2.01: 24 reactions and 20 genes.

1. 4-amino-4-deoxychorismate synthase, EC 2.6.1.85
   chorismate + L-glutamine => 4-amino-4-deoxychorismate + L-glutamate  (cytosol)
   Genes: 903932.3.1861_21.peg or 903932.3.2268_22.peg

2. 4-aminobenzoate synthase, EC 4.1.3.38
   4-amino-4-deoxychorismate => 4-Aminobenzoate + H+ + Pyruvate  (cytosol)
   Genes: 903932.3.380.peg

3. dihydropteroate synthase, EC 2.5.1.15
   2-Amino-4-hydroxy-6-hydroxymethyl-7,8-dihydropteridine + 4-Aminobenzoate => Dihydropteroate + H2O  (cytosol)
   Genes: ACIN5065_RS07200

4. dihydrofolate synthase, EC 6.3.2.12
   ATP + Dihydropteroate + L-glutamate => ADP + 7,8-Dihydrofolate + H+ + phosphate  (cytosol)
   Genes: 903932.3.1180_11_19.peg

5. dihydrofolate reductase, EC 1.5.1.3
   7,8-Dihydrofolate + NADP+ <=> Folate + NADPH  (cytosol)
   Genes: ACIN5065_RS19255

6. Dihydrofolate Reductase, EC 1.5.1.3
   7,8-Dihydrofolate + H+ + NADPH <=> NADP+ + 5,6,7,8-Tetrahydrofolate  (cytosol)
   Genes: 903932.3.2949_12.peg

7. TetrahydrofolateL-glutamate gamma-ligase (ADP-forming), EC 6.3.2.17
   ATP + L-glutamate + 5,6,7,8-Tetrahydrofolate => ADP + H+ + phosphate + Tetrahydrofolyl-[Glu](2)  (cytosol)
   Genes: 903932.3.1180_11_19.peg

8. dihydropteroate synthase, EC 2.5.1.15
   2-Amino-4-hydroxy-6-hydroxymethyl-7,8-dihydropteridine diphosphate + 4-Aminobenzoate => Dihydropteroate + Diphosphate  (cytosol)
   Genes: 903932.3.503.peg

9. Folylpolyglutamate Synthetase (10Fthf), EC 6.3.2.17
   10-Formyltetrahydrofolate + ATP + 4 L-glutamate => 10-formyltetrahydrofolate-[Glu](5) + ADP + 3 H2O + H+ + phosphate  (cytosol)
   Genes: ACIN5065_RS10600 and ACIN5065_RS10600

10. alkaline phosphatase (Dihydroneopterin), EC 3.1.3.1
   7,8-dihydroneopterin 3-triphosphate(4-) + 3 H2O => Dihydroneopterin + 2 H+ + 3 phosphate  (cytosol)
   Genes: ACIN5065_RS19220

11. dihydroneopterin aldolase, EC 4.1.2.25
   Dihydroneopterin => 2-Amino-4-hydroxy-6-hydroxymethyl-7,8-dihydropteridine + glycolaldehyde  (cytosol)
   Genes: 903932.3.2461_7.peg

12. 2-amino-4-hydroxy-6-hydroxymethyldihydropteridine diphosphokinase, EC 2.7.6.3
   2-Amino-4-hydroxy-6-hydroxymethyl-7,8-dihydropteridine + ATP => 2-Amino-4-hydroxy-6-hydroxymethyl-7,8-dihydropteridine diphosphate + AMP + H+  (cytosol)
   Genes: 903932.3.2462.peg or 903932.3.2829.peg

13. Meso-diaminopimelate D-dehydrogenase, EC 1.4.1.16
   meso-2,6-Diaminoheptanedioate + H2O + NADP+ <=> H+ + L-2-Amino-6-oxopimelate + NADPH + Ammonium  (cytosol)
   Genes: 903932.3.452.peg

14. Dihydroneopterin triphosphate pyrophosphatase, EC 3.6.1.-
   7,8-dihydroneopterin 3-triphosphate(4-) + H2O => Dihydroneopterin monophosphate + H+ + Diphosphate  (cytosol)

15. Dihydroneopterin monophosphate dephosphorylase, EC 3.6.1.-
   Dihydroneopterin monophosphate + H2O => Dihydroneopterin + phosphate  (cytosol)

16. 5-Formethyltetrahydrofolate Cyclo-Ligase, EC 6.3.3.2
   5-formyltetrahydrofolate(2-) + ATP => ADP + 5,10-Methenyltetrahydrofolate + phosphate  (cytosol)
   Genes: ACIN5065_RS15700

17. Methenyltetrahydrofolate Cyclohydrolase, EC 3.5.4.9
   H2O + 5,10-Methenyltetrahydrofolate <=> 10-Formyltetrahydrofolate + H+  (cytosol)
   Genes: ACIN5065_RS07165 and ACIN5065_RS07165

18. formyltetrahydrofolate deformylase, EC 3.5.1.10
   10-Formyltetrahydrofolate + H2O => Formate + H+ + 5,6,7,8-Tetrahydrofolate  (cytosol)
   Genes: ACIN5065_RS19285

19. Methylenetetrahydrofolate Dehydrogenase (NADP), EC 1.5.1.5
   5,10-Methylenetetrahydrofolate + NADP+ <=> 5,10-Methenyltetrahydrofolate + NADPH  (cytosol)
   Genes: ACIN5065_RS07165 and ACIN5065_RS07165

20. methylenetetrahydrofolate reductase NADPH2, EC 1.5.1.20
   5-Methyltetrahydrofolate + NADP+ <=> 2 H+ + 5,10-Methylenetetrahydrofolate + NADPH  (cytosol)
   Genes: ACIN5065_RS20935 or ACIN5065_RS13835

21. GTP 7, 8-8, 9-Dihydrolase, EC 3.5.4.16
   GTP + H2O => Formamidopyrimidine nucleoside triphosphate  (cytosol)
   Genes: ACIN5065_RS13975

22. Formamidopyrimidine Nucleoside Triphosphate 7, 8-8, 9-Dihydrolase, EC 3.5.4.16
   Formamidopyrimidine nucleoside triphosphate + H2O => 2,5-Diaminopyrimidine nucleoside triphosphate + Formate + H+  (cytosol)
   Genes: ACIN5065_RS13975

23. GTP 7, 8-8, 9-Dihydrolase, EC 3.5.4.16
   2,5-Diaminopyrimidine nucleoside triphosphate => 2,5-Diamino-6-(5-triphosphoryl-3,4-trihydroxy-2-oxopentyl)- amino-4-oxopyrimidine  (cytosol)
   Genes: ACIN5065_RS13975

24. 2-Amino-4-Hydroxy-6- (Erythro-1, 2, 3-Trihydroxypropyl) Dihydropteridine Triphosphate 7, 8-8, 9-Dihydrolase, EC 3.5.4.16
   7,8-dihydroneopterin 3-triphosphate(4-) + H2O => 2,5-Diamino-6-(5-triphosphoryl-3,4-trihydroxy-2-oxopentyl)- amino-4-oxopyrimidine  (cytosol)
   Genes: ACIN5065_RS13975

Subsystem: Folate metabolism